One subsystem of Lactobacillus paracasei subsp. paracasei JCM 8130 (Tjmoutinho/Lactobacillus), a genome-scale metabolic model of Lacticaseibacillus paracasei subsp. paracasei ATCC 25302 = DSM 5622 = JCM 8130: 3 reactions and 3 genes.
The model file names no subsystems; reactions are grouped by the subsystem or pathway that their identifiers have in BiGG, VMH, KEGG or MetaCyc, so a group may be only a fragment of its pathway.

- L-Glutamate <-> D-Glutamate in the cytosol. glutamate racemase (EC 5.1.1.3), encoded by 1226298_._3_._peg_._751 or 1226298_._3_._peg_._91.
- ATP + D-Glutamate + UDP-N-acetylmuramoyl-L-alanine -> ADP + Phosphate + H+ + UDP-N-acetylmuramoyl-L-alanyl-D-glutamate in the cytosol. UDP-N-acetylmuramoyl-L-alanine:D-glutamate ligase(ADP-forming) (EC 6.3.2.9), encoded by 1226298_._3_._peg_._1254.
- ATP + L-Alanine + UDP-MurNAc -> ADP + Phosphate + H+ + UDP-N-acetylmuramoyl-L-alanine in the cytosol. UDP-N-acetylmuramate:L-alanine ligase (ADP-forming) (EC 6.3.2.8), no gene assigned.

Subsystem: D-Glutamine and D-glutamate metabolism